Pyruvate metabolism in Rubeoparvulum massiliense
Subsystem of 1631346.7 (emmamglass/ProbioticsAndWomensHealth), a genome-scale metabolic model of Rubeoparvulum massiliense. It holds 11 reactions and 18 genes.
The model file names no subsystems; reactions are grouped by the subsystem or pathway that their identifiers have in BiGG, VMH, KEGG or MetaCyc, so a group may be only a fragment of its pathway.
Identifiers like spor:SporoP33_00150 are KEGG genes, often of other species, which seem to stand in for this genome's matching genes.

1. Glyoxalase Ii, EC 3.1.2.6
   (R)-S-Lactoylglutathione + H2O ⇌ D-Lactate + GSH + H+  (cytosol)
   Genes: spor:SporoP33_00150 or cbn:CbC4_1067 or mett:CIT01_03285 or ssp:SSP0101 or ccb:Clocel_2069 or lte:JMUB4039_1643 or pyc:TQ32_06385

2. (R)-S-Lactoylglutathione methylglyoxal-lyase (isomerizing), EC 4.4.1.5
   (R)-S-Lactoylglutathione ⇌ GSH + 2-Oxopropanal  (cytosol)
   Genes: dei:C4375_12060 or bif:N288_01400

3. Lactate Racemase, EC 5.1.2.1
   L-Lactate ⇌ D-Lactate  (cytosol)
   Genes: pnp:IJ22_40950

4. 'malic' enzyme, EC 1.1.1.38, 1.1.1.39
   NAD + L-Malate ⇌ NADH + CO2 + Pyruvate  (cytosol)
   Genes: bbe:BBR47_13780

5. Pyruvate:oxygen 2-oxidoreductase (phosphorylating), EC 1.2.3.3
   O2 + Phosphate + Pyruvate + H+ → Acetylphosphate + CO2 + H2O2  (cytosol)
   Genes: ntr:B0W44_01880

6. Acylphosphatase, EC 3.6.1.7
   Acetylphosphate + H2O → Phosphate + Acetate + H+  (cytosol)
   Genes: hpit:NCTC13334_01671

7. ATP:acetate adenylyltransferase, EC 6.2.1.1
   ATP + Acetate → Acetyl adenylate + PPi  (cytosol)
   Genes: far:ABE41_014540 or far:ABE41_014475

8. Acetyl Adenylate:Coa Acetyltransferase, EC 6.2.1.1
   CoA + Acetyl adenylate ⇌ AMP + Acetyl-CoA + H+  (cytosol)
   Genes: far:ABE41_014540 or far:ABE41_014475

9. Acetyl-CoA hydrolase, EC 3.1.2.1
   H2O + Acetyl-CoA → CoA + Acetate + H+  (cytosol)
   Genes: aex:Astex_0115

10. NTP:pyruvate O2-phosphotransferase, EC 2.7.1.40
   NTP + Pyruvate ⇌ NDP + Phosphoenolpyruvate + H+  (cytosol)
   Genes: bfm:BP422_02055

11. Ppdk, EC 2.7.9.1
   ATP + Phosphate + Pyruvate → PPi + AMP + Phosphoenolpyruvate + 2 H+  (cytosol)
   Genes: baci:B1NLA3E_12390